Cardiolipin Biosynthesis CL(22:5(7Z,10Z,13Z,16Z,19Z)/18:1(9Z)/16:0/18:4(6Z,9Z,12Z,15Z)) (SMP0700914)

Organism: Rattus norvegicus
Category: Metabolite Pathway / Metabolic

Summary
Cardiolipin (CL) is an important component of the inner mitochondrial membrane where it constitutes about 20% of the total lipid composition. It is essential for the optimal function of numerous enzymes that are involved in mitochondrial energy metabolism (Wikipedia). Cardiolipin biosynthesis occurs mainly in the mitochondria, but there also exists an alternative synthesis route for CDP-diacylglycerol that takes place in the endoplasmic reticulum. This second route may supplement this pathway. All membrane-localized enzymes are coloured dark green in the image. First, dihydroxyacetone phosphate (or glycerone phosphate) from glycolysis is used by the cytosolic enzyme glycerol-3-phosphate dehydrogenase [NAD(+)] to synthesize sn-glycerol 3-phosphate. Second, the mitochondrial outer membrane enzyme glycerol-3-phosphate acyltransferase esterifies an acyl-group to the sn-1 position of sn-glycerol 3-phosphate to form 1-acyl-sn-glycerol 3-phosphate (lysophosphatidic acid or LPA). Third, the enzyme 1-acyl-sn-glycerol-3-phosphate acyltransferase converts LPA into phosphatidic acid (PA or 1,2-diacyl-sn-glycerol 3-phosphate) by esterifying an acyl-group to the sn-2 position of the glycerol backbone. PA is then transferred to the inner mitochondrial membrane to continue cardiolipin synthesis. Fourth, magnesium-dependent phosphatidate cytidylyltransferase catalyzes the conversion of PA into CDP-diacylglycerol. Fifth, CDP-diacylglycerol--glycerol-3-phosphate 3-phosphatidyltransferase synthesizes phosphatidylglycerophosphate (PGP). Sixth, phosphatidylglycerophosphatase and protein-tyrosine phosphatase dephosphorylates PGP to form phosphatidylglycerol (PG). Last, cardiolipin synthase catalyzes the synthesis of cardiolipin by transferring a phosphatidyl group from a second CDP-diacylglycerol to PG. It requires a divalent metal cation cofactor.

References
PMID 15057822, PMID 22673903, PMID 15489334, PMID 15632090